alpha-Linolenic acid metabolism - Acinetobacter sp. P1332
KEGG pathway acpz00592
Organism: Acinetobacter sp. P1332 (Prokaryotes > Bacteria > other Gammaproteobacteria > Acinetobacter)
The steps and any description are KEGG's general ones. This genome's genes are matched to them by orthology.
Only part of this genome's gene assignments is listed here.
Class: Metabolism > Lipid metabolism

Reactions
3-Oxo-OPC8-CoA => OPC6-CoA. OPC6-CoA + Acetyl-CoA <=> CoA + 3-Oxo-OPC8-CoA (R07891, EC 2.3.1.16). Catalysed by acetyl-CoA acyltransferase: fadA (ACFN7Z_15965).
3-Oxo-OPC6-CoA => OPC4-CoA. OPC4-CoA + Acetyl-CoA <=> CoA + 3-Oxo-OPC6-CoA (R07895, EC 2.3.1.16). Catalysed by acetyl-CoA acyltransferase: fadA.
3-Oxo-OPC4-CoA => (+)-7-Isojasmonic acid CoA. (+)-7-Isojasmonic acid CoA + Acetyl-CoA <=> CoA + 3-Oxo-OPC4-CoA (R07899, EC 2.3.1.16). Catalysed by acetyl-CoA acyltransferase: fadA.
